A KEGG organism pathway
Organism: Agarivorans sp. B2Z047 (Prokaryotes > Bacteria > other Gammaproteobacteria > Agarivorans)
Derived from the reference map by orthology, which does not show that the pathway is active here.

[Reactions]
* Succinate + Quinone => Fumarate + Hydroquinone. Quinone + Succinate <=> Hydroquinone + Fumarate (R02164, EC 1.3.5.1). Catalysed by succinate dehydrogenase flavoprotein subunit: sdhA (LQZ07_14995); succinate dehydrogenase iron-sulfur subunit: LQZ07_14990; succinate dehydrogenase cytochrome b subunit: sdhC (LQZ07_15005); succinate dehydrogenase membrane anchor subunit: sdhD (LQZ07_15000); succinate dehydrogenase flavoprotein subunit: frdA (LQZ07_22275); succinate dehydrogenase iron-sulfur subunit: LQZ07_22280; succinate dehydrogenase subunit C: LQZ07_22285; succinate dehydrogenase subunit D: frdD (LQZ07_22290).

[Other genes on the map]
* LQZ07_15085: NAD(P)/FAD-dependent oxidoreductase [K03885; EC 1.6.5.9]
* petA (LQZ07_04990): ubiquinol-cytochrome c reductase iron-sulfur subunit [K00411; EC 7.1.1.8]
* LQZ07_04995: cytochrome bc complex cytochrome b subunit [K00412]
* LQZ07_05000: cytochrome c1 [K00413]
* cyoE (LQZ07_01830): heme o synthase [K02257; EC 2.5.1.141]
* LQZ07_01805: cytochrome c oxidase subunit 3 [K02276; EC 7.1.1.9]
* ctaD (LQZ07_01795): cytochrome c oxidase subunit I [K02274; EC 7.1.1.9]
* coxB (LQZ07_01790): cytochrome c oxidase subunit II [K02275; EC 7.1.1.9]
* LQZ07_01800: cytochrome c oxidase assembly protein [K02258]
* LQZ07_01825: COX15/CtaA family protein [K02259; EC 1.17.99.9]
* ccoN (LQZ07_13315): cytochrome-c oxidase, cbb3-type subunit I [K00404; EC 7.1.1.9]
* ccoO (LQZ07_13320): cytochrome-c oxidase, cbb3-type subunit II [K00405]
* LQZ07_13325: cbb3-type cytochrome c oxidase subunit 3 [K00407]
* ccoP (LQZ07_13330): cytochrome-c oxidase, cbb3-type subunit III [K00406]
* LQZ07_24430: cytochrome ubiquinol oxidase subunit I [K00425; EC 7.1.1.7]
* LQZ07_24425: cytochrome d ubiquinol oxidase subunit II [K00426; EC 7.1.1.7]
* atpA (LQZ07_24360): F0F1 ATP synthase subunit alpha [K02111; EC 7.1.2.2, 7.2.2.1]
* atpD (LQZ07_24350): F0F1 ATP synthase subunit beta [K02112; EC 7.1.2.2, 7.2.2.1]
* atpG (LQZ07_24355): F0F1 ATP synthase subunit gamma [K02115]
* atpH (LQZ07_24365): F0F1 ATP synthase subunit delta [K02113]
* atpC (LQZ07_24345): F0F1 ATP synthase subunit epsilon [K02114]
* atpB (LQZ07_24380): F0F1 ATP synthase subunit A [K02108]
* atpF (LQZ07_24370): F0F1 ATP synthase subunit B [K02109]
* atpE (LQZ07_24375): F0F1 ATP synthase subunit C [K02110]
* LQZ07_12085: manganese-dependent inorganic pyrophosphatase [K15986; EC 3.6.1.1]
* ppk1 (LQZ07_16560): polyphosphate kinase 1 [K00937; EC 2.7.4.1]
* ppk2 (LQZ07_24155): polyphosphate kinase 2 [K22468; EC 2.7.4.34]

This pathway is Oxidative phosphorylation - Agarivorans sp. B2Z047.
KEGG pathway agq00190
Class: Metabolism > Energy metabolism

[Modules complete in this genome]
* Fumarate reductase, prokaryotes (M00150)
* Cytochrome c oxidase, cbb3-type (M00156)
* Succinate dehydrogenase, prokaryotes (M00149)
* Cytochrome bc1 complex respiratory unit (M00151)
* Cytochrome c oxidase, prokaryotes (M00155)
* F-type ATPase, prokaryotes and chloroplasts (M00157)
